# Phospholipid Biosynthesis CL(10:0/19:1(9Z)/10:0/19:1(9Z)) (SMP0647028)

Organism: Prevotella veroralis DSM 19559 = JCM 6290
Category: Metabolite Pathway / Metabolic
Propagated by homology from SMP0001778

## Description
Phospholipids are membrane components in E. coli. The major phospholipids of E. coli are phosphatidylethanolamine, phosphatidylglycerol, and cardiolipin. All phospholipids contain sn-glycerol-3-phosphate esterified with fatty acids at the sn-1 and sn-2 positions. The reaction starts from a glycerone phosphate (dihydroxyacetone phosphate) produced in glycolysis. The glycerone phosphate is transformed into an sn-glycerol 3-phosphate (glycerol 3 phosphate) by NADPH-driven glycerol-3-phosphate dehydrogenase. sn-Glycerol 3-phosphate is transformed to a 1-acyl-sn-glycerol 3-phosphate (lysophosphatidic acid). This can be achieved by an sn-glycerol-3-phosphate acyltransferase that interacts either with a long-chain acyl-CoA or with an acyl-[acp]. The 1-acyl-sn-glycerol 3-phosphate is transformed into a 1,2-diacyl-sn-glycerol 3-phosphate (phosphatidic acid) through a 1-acylglycerol-3-phosphate O-acyltransferase. This compound is then converted into a CPD-diacylglycerol through a CTP phosphatidate cytididyltransferase. CPD-diacylglycerol can be transformed either into an L-1-phosphatidylserine or an L-1-phosphatidylglycerol-phosphate through a phosphatidylserine synthase or a phosphatidylglycerophosphate synthase, respectively. The L-1-phosphatidylserine transforms into L-1-phosphatidylethanolamine through a phosphatidylserine decarboxylase. On the other hand, L-1-phosphatidylglycerol-phosphate gets transformed into an L-1-phosphatidyl-glycerol through a phosphatidylglycerophosphatase. These 2 products combine to produce a cardiolipin and an ethanolamine. The L-1 phosphatidyl-glycerol can also interact with cardiolipin synthase resulting in a glycerol and a cardiolipin.